Phospholipid Biosynthesis CL(14:0/16:0/16:1(9Z)/14:0) (SMP0604443)

Organism: Escherichia coli 042
Category: Metabolite Pathway / Metabolic

Summary
Phospholipids are membrane components in E. coli. The major phospholipids of E. coli are phosphatidylethanolamine, phosphatidylglycerol, and cardiolipin. All phospholipids contain sn-glycerol-3-phosphate esterified with fatty acids at the sn-1 and sn-2 positions. The reaction starts from a glycerone phosphate (dihydroxyacetone phosphate) produced in glycolysis. The glycerone phosphate is transformed into an sn-glycerol 3-phosphate (glycerol 3 phosphate) by NADPH-driven glycerol-3-phosphate dehydrogenase. sn-Glycerol 3-phosphate is transformed to a 1-acyl-sn-glycerol 3-phosphate (lysophosphatidic acid). This can be achieved by an sn-glycerol-3-phosphate acyltransferase that interacts either with a long-chain acyl-CoA or with an acyl-[acp]. The 1-acyl-sn-glycerol 3-phosphate is transformed into a 1,2-diacyl-sn-glycerol 3-phosphate (phosphatidic acid) through a 1-acylglycerol-3-phosphate O-acyltransferase. This compound is then converted into a CPD-diacylglycerol through a CTP phosphatidate cytididyltransferase. CPD-diacylglycerol can be transformed either into an L-1-phosphatidylserine or an L-1-phosphatidylglycerol-phosphate through a phosphatidylserine synthase or a phosphatidylglycerophosphate synthase, respectively. The L-1-phosphatidylserine transforms into L-1-phosphatidylethanolamine through a phosphatidylserine decarboxylase. On the other hand, L-1-phosphatidylglycerol-phosphate gets transformed into an L-1-phosphatidyl-glycerol through a phosphatidylglycerophosphatase. These 2 products combine to produce a cardiolipin and an ethanolamine. The L-1 phosphatidyl-glycerol can also interact with cardiolipin synthase resulting in a glycerol and a cardiolipin.

Reactions among these elements
1. acyl-[acp]  + Glycerol 3-phosphate => a holo-[acyl-carrier protein] + LysoPA(14:0/0:0); catalysed by glycerol-3-phosphate acyltransferase
2. PG(16:1(9Z)/14:0) + PE(14:0/16:0) => Ethanolamine + CL(14:0/16:0/16:1(9Z)/14:0); catalysed by cardiolipin synthase c
3. PG(16:1(9Z)/14:0) + PG(14:0/16:0) => Glycerol + CL(14:0/16:0/16:1(9Z)/14:0); catalysed by cardiolipin synthase
4. PA(14:0/16:0) + Hydrogen Ion + Cytidine triphosphate => Pyrophosphate + CDP-DG(14:0/16:0); catalysed by Phosphatidate cytidylyltransferase
5. Tetradecanoyl-CoA  + Glycerol 3-phosphate => Coenzyme A + LysoPA(14:0/0:0); catalysed by Glycerol-3-phosphate acyltransferase, glycerol-3-phosphate acyltransferase

Proteins
Glycerol-3-phosphate dehydrogenase [NAD(P)+]; Glycerol-3-phosphate acyltransferase; 1-acyl-sn-glycerol-3-phosphate acyltransferase; Phosphatidate cytidylyltransferase; CDP-diacylglycerol--serine O-phosphatidyltransferase; Phosphatidylserine decarboxylase proenzyme; CDP-diacylglycerol--glycerol-3-phosphate 3-phosphatidyltransferase; Phosphatidylglycerophosphatase B; Phosphatidylglycerophosphatase A; Cardiolipin synthase C; Cardiolipin synthase; Pyruvate dehydrogenase

Genes in the diagram
ybhO, plsB, plsC

Metabolites
acyl-[acp] ; a holo-[acyl-carrier protein]; CDP-DG(14:0/16:0); CDP-DG(16:1(9Z)/14:0); CL(14:0/16:0/16:1(9Z)/14:0); Cytidine monophosphate; Cytidine triphosphate; Dihydroxyacetone phosphate; Ethanolamine; Glycerol; Glycerol 3-phosphate; L-Serine; LysoPA(14:0/0:0); NADP; NADPH; PA(14:0/16:0); PE(14:0/16:0); PG(14:0/16:0); PG(16:1(9Z)/14:0); PGP(16:1(9Z)/14:0); PS(14:0/16:0); Tetradecanoyl-CoA 

References
PMID 8041620, PMID 9278503, PMID 16738553, PMID 10074094, PMID 6251087, PMID 6997313, PMID 1557036, PMID 2995358, PMID 2002065, PMID 9205837, PMID 3042771, PMID 7610040, PMID 3003065, PMID 8195097, PMID 9097040, PMID 2846511, PMID 8940025